AGORA2 Lactobacillus casei W56: Pentose phosphate pathway
Organism: Lactobacillus casei W56
22 reactions and 54 genes.
Reactions are grouped by the subsystem they have in other AGORA2 strains.

1. Deoxyribokinase, EC 2.7.1.15
   ATP + 2-deoxy-D-ribose => 2-deoxy-D-ribose 5-phosphate(2-) + ADP + H+  (cytoplasm)
   Genes: BN194_RS01620 or WP_003604260.1

2. 2-Deoxy-D-ribose-5-phosphate acetaldehyde-lyase, EC 4.1.2.4
   2-deoxy-D-ribose 5-phosphate(2-) <=> Acetaldehyde + Glyceraldehyde 3-phosphate  (cytoplasm)
   Genes: BN194_RS01360 or BN194_RS00040 or BN194_RS03130 or WP_003586807.1 or WP_003563340.1

3. 2-dehydro-3-deoxy-D-gluconate-6-phosphate, EC 4.1.2.14
   2-Dehydro-3-deoxy-D-gluconate 6-phosphate <=> Glyceraldehyde 3-phosphate + Pyruvate  (cytoplasm)
   Genes: 1215914.3.2943_1.peg or 1215914.3.2944_1.peg or 1215914.3.51_1.peg

4. 2-Deoxy-D-Ribose 1-Phosphate 1, 5-Phosphomutase Ec:5.4.2.7
   2-Deoxy-D-ribose 1-phosphate <=> 2-deoxy-D-ribose 5-phosphate(2-)  (cytoplasm)
   Genes: BN194_RS12385 or WP_012491923.1 or BN194_RS01365 or WP_003577427.1

5. beta-D-Glucose-6-phosphateNADP+ 1-oxoreductase, EC 1.1.1.49
   beta-D-glucose 6-phosphate + NADP+ <=> 6-phospho-D-glucono-1,5-lactone + H+ + NADPH  (cytoplasm)
   Genes: 1215914.3.865_46.peg

6. 6-Phosphogluconolactonase, EC 3.1.1.31
   6-phospho-D-glucono-1,5-lactone + H2O => 6-Phospho-D-gluconate + H+  (cytoplasm)
   Genes: 1215914.3.1022_32.peg

7. Phosphogluconate Dehydrogenase, EC 1.1.1.351, 1.1.1.44
   6-Phospho-D-gluconate + NADP+ => CO2 + NADPH + D-ribulose 5-phosphate(2-)  (cytoplasm)
   Genes: 1215914.3.1940_18.peg or 1215914.3.234_18.peg

8. Ribulose 5-Phosphate 3-Epimerase, EC 5.1.3.1
   D-ribulose 5-phosphate(2-) <=> D-xylulose 5-phosphate(2-)  (cytoplasm)
   Genes: WP_003564711.1 or BN194_RS14325 or BN194_RS08985 or WP_003576744.1 or WP_003575756.1_B or BN194_RS10895 or BN194_RS10685 or WP_003575756.1_A

9. D-Xylulose 5-phosphate D-glyceraldehyde-3-phosphate-lyase, EC 4.1.2.22
   phosphate + D-xylulose 5-phosphate(2-) => Acetyl phosphate + Glyceraldehyde 3-phosphate + H2O  (cytoplasm)
   Genes: BN194_RS14360 or BN194_RS00840 or WP_012492114.1 or WP_003562849.1

10. Ribose-5-Phosphate Isomerase, EC 5.3.1.6
   alpha-D-Ribose 5-phosphate <=> D-ribulose 5-phosphate(2-)  (cytoplasm)
   Genes: 1215914.3.2565_39.peg or 1215914.3.2946_39.peg or 1215914.3.3000_39.peg

11. glucose 6-phosphate dehydrogenase
   D-Glucose 6-phosphate + NADP+ => 6-phospho-D-glucono-1,5-lactone + H+ + NADPH  (cytoplasm)
   Genes: 1215914.3.865_46.peg

12. gluconokinase, EC 2.7.1.12
   ATP + D-gluconate => 6-Phospho-D-gluconate + ADP + H+  (cytoplasm)
   Genes: BN194_RS01140 or BN194_RS01140

13. beta-D-Glucose:NAD+ 1-oxoreductase, EC 1.1.1.47
   beta D-glucose + NAD+ <=> Gluconolactone + H+ + NADH  (cytoplasm)
   Genes: 1215914.3.2421_16.peg

14. beta-D-Glucose:NADP+ 1-oxoreductase, EC 1.1.1.47
   beta D-glucose + NADP+ <=> Gluconolactone + H+ + NADPH  (cytoplasm)
   Genes: 1215914.3.2421_16.peg

15. ATP:Sedoheptulose 1-Phosphotransferase, EC 2.7.1.3
   Sedoheptulose + ATP <=> Sedoheptulose 1-phosphate + ADP + H+  (cytoplasm)
   Genes: BN194_RS10560

16. ATPSedoheptulose 7-phosphate 1-phosphotransferase, EC 2.7.1.11
   ATP + Sedoheptulose 7-phosphate => ADP + H+ + Sedoheptulose 1,7-bisphosphate  (cytoplasm)
   Genes: BN194_RS07750 or BN194_RS06995

17. Sedoheptulose 1,7-bisphosphate D-glyceraldehyde-3-phosphate-lyase, EC 4.1.2.13
   Sedoheptulose 1,7-bisphosphate <=> Dihydroxyacetone phosphate + D-Erythrose 4-phosphate  (cytoplasm)
   Genes: BN194_RS01735 or BN194_RS01950 or BN194_RS14480 or BN194_RS02490 or BN194_RS02135 or BN194_RS01120

18. Phosphopentomutase, EC 5.4.2.-, 5.4.2.2, 5.4.2.7
   alpha-D-Ribose 1-phosphate <=> alpha-D-Ribose 5-phosphate  (cytoplasm)
   Genes: WP_012491923.1 or BN194_RS12385 or WP_003577427.1 or BN194_RS01365 or WP_014566485.1 or BN194_RS05635

19. Phosphoribosylpyrophosphate Synthetase, EC 2.7.6.1
   ATP + alpha-D-Ribose 5-phosphate <=> AMP + H+ + 5-Phospho-alpha-D-ribose 1-diphosphate  (cytoplasm)
   Genes: BN194_RS13475 or WP_012492221.1 or WP_003567718.1 or BN194_RS15195

20. Ribokinase, EC 2.7.1.15
   ATP + D-ribose => ADP + H+ + alpha-D-Ribose 5-phosphate  (cytoplasm)
   Genes: WP_003604260.1 or BN194_RS01620

21. D-Ribulokinase, EC 2.7.1.47
   ATP + D-ribulose => ADP + H+ + D-ribulose 5-phosphate(2-)  (cytoplasm)
   Genes: WP_012490901.1 or BN194_RS01570

22. Xylulokinase, EC 2.7.1.17
   ATP + D-xylulose => ADP + H+ + D-xylulose 5-phosphate(2-)  (cytoplasm)
   Genes: BN194_RS01980 or BN194_RS14405

Genes: BN194_RS01620, WP_003604260.1, BN194_RS01360, BN194_RS00040, BN194_RS03130, WP_003586807.1, WP_003563340.1, 1215914.3.2943_1.peg, 1215914.3.2944_1.peg, 1215914.3.51_1.peg, BN194_RS01735, BN194_RS01950, BN194_RS14480, BN194_RS02490, BN194_RS02135, BN194_RS01120, 1215914.3.865_46.peg, 1215914.3.1940_18.peg, 1215914.3.234_18.peg, BN194_RS01140, 1215914.3.2421_16.peg, BN194_RS10560, BN194_RS07750, BN194_RS06995, 1215914.3.1022_32.peg, WP_012491923.1, BN194_RS12385, WP_003577427.1, BN194_RS01365, WP_014566485.1, BN194_RS05635, BN194_RS13475, WP_012492221.1, WP_003567718.1, BN194_RS15195, WP_012490901.1, BN194_RS01570, WP_003564711.1, BN194_RS14325, BN194_RS08985, WP_003576744.1, WP_003575756.1_B, BN194_RS10895, BN194_RS10685, WP_003575756.1_A, 1215914.3.2565_39.peg, 1215914.3.2946_39.peg, 1215914.3.3000_39.peg, BN194_RS14360, BN194_RS00840, WP_012492114.1, WP_003562849.1, BN194_RS01980, BN194_RS14405